blankName (kaist-sbml/BtaSBML2964): Artificial reactions
Organism: Homo sapiens
18 reactions.

- NADP+ [cytosol] + NADPH [nucleus] <-> NADP+ [nucleus] + NADPH [cytosol]. MAR09725, no gene assigned.
- 11-cis-retinol [cytosol] + 18-hydroxy-all-trans-retinoate [cytosol] + 18-hydroxy-all-trans-retinoate [endoplasmic reticulum] + 4-hydroxyvitamin A1 [cytosol] + 4-hydroxyvitamin A1 [endoplasmic reticulum] + 4-OH-13-cis-retinal [cytosol] + 4-OH-13-cis-retinal [endoplasmic reticulum] + 4-OH-retinal [cytosol] + 4-OH-retinal [endoplasmic reticulum] + 4-oxo-13-cis-retinoate [endoplasmic reticulum] + 4-oxo-9-cis-retinal [cytosol] + 4-oxo-9-cis-retinal [endoplasmic reticulum] + 4-oxo-9-cis-retinoyl-beta-glucuronide [cytosol] + 4-oxo-9-cis-retinoyl-beta-glucuronide [endoplasmic reticulum] + 4-oxo-all-trans-retinoate [cytosol] + 4-oxo-all-trans-retinoate [endoplasmic reticulum] + 4-oxoretinol [cytosol] + 5,8-epoxy-13-cis-retinoate [cytosol] + 9-cis-retinol [cytosol] + N-retinylidene-N-retinylethanolamine [cytosol] -> vitamin A derivatives [cytosol]. MAR00023, no gene assigned.
- [protein]-N6-(lipoyl)lysine [cytosol] + biotin [cytosol] + CoA [cytosol] + cobamide-coenzyme [mitochondria] + cytochrome-C [mitochondria] + FADH2 [cytosol] + L-carnitine [cytosol] + NADH [cytosol] + NADPH [cytosol] + riboflavin [cytosol] + tetrahydrobiopterin [cytosol] + THF [cytosol] + ubiquinol [mitochondria] + 0.1 vitamin A derivatives [cytosol] + 0.1 vitamin D derivatives [cytosol] + 0.1 vitamin E derivatives [cytosol] -> cofactors and vitamins [cytosol]. MAR00022, no gene assigned.
- alanine [cytosol] + arginine [cytosol] + asparagine [cytosol] + aspartate [cytosol] + cholesterol [cytosol] + cholesterol-ester pool [endoplasmic reticulum] + CL pool [cytosol] + cysteine [cytosol] + DNA [nucleus] + DNA-5-methylcytosine [nucleus] + glutamate [cytosol] + glutamine [cytosol] + glycine [cytosol] + histidine [cytosol] + isoleucine [cytosol] + leucine [cytosol] + lipid droplet [cytosol] + lysine [cytosol] + methionine [cytosol] + phenylalanine [cytosol] + phosphatidate-LD-TAG pool [cytosol] + PI pool [cytosol] + proline [cytosol] + RNA [cytosol] + serine [cytosol] + SM pool [cytosol] + threonine [cytosol] + tryptophan [cytosol] + tyrosine [cytosol] + valine [cytosol] + glycogen [cytosol] + cofactors and vitamins [cytosol] -> biomass [cytosol]. MAR00021, no gene assigned. Closed in the default model.
- 0.0031466 1,2-diacylglycerol-LD-TAG pool [cytosol] + 0.0012642 2-lysolecithin pool [cytosol] + 0.11871 alanine [cytosol] + 0.0009274 arginine [cytosol] + 0.012056 asparagine [cytosol] + 0.69277 aspartate [cytosol] + 0.0082708 cholesterol [cytosol] + 0.0065713 cholesterol-ester pool [endoplasmic reticulum] + 0.00057356 CL pool [cytosol] + 0.0012056 cysteine [cytosol] + 0.007581 DNA [nucleus] + 0.16786 glutamate [cytosol] + 0.19104 glutamine [cytosol] + 0.13911 glycine [cytosol] + 0.028749 histidine [cytosol] + 0.0037096 isoleucine [cytosol] + 0.011129 leucine [cytosol] + 0.009274 lysine [cytosol] + 0.0018548 methionine [cytosol] + 0.017171 PC-LD pool [cytosol] + 0.020051 PE-LD pool [cytosol] + 0.0037096 phenylalanine [cytosol] + 0.016414 phosphatidate-LD-TAG pool [cytosol] + 0.0030972 PI pool [cytosol] + 0.017992 proline [cytosol] + 0.005891 PS-LD pool [cytosol] + 0.0308145 RNA [cytosol] + 0.037096 serine [cytosol] + 0.0024143 SM pool [cytosol] + 0.027482 TAG-LD pool [cytosol] + 0.020403 threonine [cytosol] + 0.0009274 tryptophan [cytosol] + 0.0055644 tyrosine [cytosol] + 0.012056 valine [cytosol] + 0.26551 glycogen [cytosol] + 0.001 cofactors and vitamins [cytosol] + 0.0038601 1-acylglycerol-3P pool [cytosol] -> biomass [cytosol]. HMR Biomass Renal Cancer Reaction (EC 2.5.1.18), no gene assigned. Closed in the default model.
- 24-oxo-1alpha,23,25-trihydroxyvitamin D3 [cytosol] + 24-oxo-1alpha,23,25-trihydroxyvitamin D3 [mitochondria] + 25-hydroxyvitamin D3-26,23-lactone [cytosol] + 25-hydroxyvitamin D3-26,23-lactone [mitochondria] -> vitamin D derivatives [cytosol]. MAR00033, no gene assigned.
- 3-carboxy-alpha-chromanol + gamma-CEHC-glucuronide -> vitamin E derivatives in the cytosol. MAR00034, no gene assigned.
- (1aalpha,2beta,3alpha,11calpha)-1a,2,3,11c-tetrahydro-6,11-dimethylbenzo[6,7]phenanthro[3,4-b]oxirene-2,3-diol [cytosol] + (1R)-hydroxy-(2R)-glutathionyl-1,2-dihydronaphthalene [cytosol] + (1S)-hydroxy-(2S)-glutathionyl-1,2-dihydronaphthalene [cytosol] + 1,2-dihydroxy-3,4-epoxy-1,2,3,4-tetrahydronaphthalene [cytosol] + 1,2-naphthoquinone [cytosol] + 1,4-naphthoquinone [cytosol] + 1-naphthylamine [cytosol] + 1-nitro-5,6-dihydroxy-dihydronaphthalene [cytosol] + 1-nitro-5-glutathionyl-6-hydroxy-5,6-dihydronaphthalene [cytosol] + 1-nitro-5-hydroxy-6-glutathionyl-5,6-dihydronaphthalene [cytosol] + 1-nitro-7-glutathionyl-8-hydroxy-7,8-dihydronaphthalene [cytosol] + 1-nitro-7-hydroxy-8-glutathionyl-7,8-dihydronaphthalene [cytosol] + 2,2-dichloro-1,1-ethanediol [cytosol] + 2,3-dihydro-2-S-glutathionyl-3-hydroxy bromobenzene [cytosol] + 2-bromophenol [cytosol] + 3,4-dihydro-3-hydroxy-4-S-glutathionyl bromobenzene [cytosol] + 3-succinoylpyridine [cytosol] + 4-(methylnitrosamino)-1-(1-oxido-3-pyridinyl)-1-butanone [cytosol] + 4-(methylnitrosamino)-1-(3-pyridyl)-1-butanol glucuronide [cytosol] + 4-(methylnitrosamino)-1-(3-pyridyl-N-oxide)-1-butanol [cytosol] + 4,5-dihydro-4-hydroxy-5-S-glutathionyl-benzo[a]pyrene [cytosol] + 4-bromo-3,5-cyclohexadiene-1,2-dione [cytosol] + 6-[2,3-dihydroxy-1-(hydroxymethyl)propyl]-1,2-dihydro-7-hydroxy-9-methoxy-cyclopenta[c][1]benzopyran-3,4-dione [cytosol] + 7,8-dihydro-7-hydroxy-8-S-glutathionyl-benzo[a]pyrene [cytosol] + 7-hydroxymethyl-12-methylbenz[a]anthracene sulfate [cytosol] + 9-hydroxybenzo[a]pyrene-4,5-oxide [cytosol] + aflatoxin B1-endo-8,9-epoxide [cytosol] + aflatoxin B1-exo-8,9-epoxide-GSH [cytosol] + aflatoxin M1-8,9-epoxide [cytosol] + aflatoxin Q1 [cytosol] + benzo[a]pyrene-7,8-dihydrodiol-9,10-oxide [cytosol] + dichloroacetate [cytosol] + gamma-hydroxy-3-pyridinebutanoate [cytosol] + 2 hydrobromic acid [cytosol] + hydrochloride [cytosol] + nitrogen [cytosol] + NNAL-N-glucuronide [cytosol] + N-nitrosomethanamine [cytosol] + S-(1,2-dichlorovinyl)glutathione [cytosol] + S-(2,2-dichloro-1-hydroxy)ethyl glutathione [cytosol] + S-(2-hydroxyethyl)glutathione [cytosol] + trans-5,6-dihydro-5,6-dihydroxy-7,12-dimethylbenz[a]anthracene [cytosol] + trichloroethanol glucuronide [cytosol] -> xenobiotics [extracellular]. MAR00035, no gene assigned.
- (11R)-HPETE [cytosol] + (13E)-11alpha-hydroxy-9,15-dioxoprost-13-enoate [cytosol] + (13E)-tetranor-16-carboxy-LTE4 [peroxisome] + (18R)-hydroxy-(5Z,8Z,11Z,14Z,16E)-eicosapentaenoic acid [cytosol] + 10,11-dihydro-12R-hydroxy-LTC4 [cytosol] + 10,11-dihydro-12R-hydroxy-LTC4 [mitochondria] + 10,11-dihydro-12R-hydroxy-LTC4 [peroxisome] + 10-HETE [cytosol] + 10-HETE [endoplasmic reticulum] + 10-hydroxy-octadec-(12Z)-enoate-9-beta-D-glucuronide [cytosol] + 10-hydroxy-octadec-(12Z)-enoate-9-beta-D-glucuronide [endoplasmic reticulum] + 11,12,15-THETA [cytosol] + 11,12-DHET [cytosol] + 11,12-dihydroxy-(5E,7E,9E,14Z)-eicosatetraenoate [cytosol] + 11,14,15-THETA [cytosol] + 11,15-cyclo-8,12,14-trihydroxy-(5Z,9E)-eicosadienoic acid [cytosol] + 11beta-hydroxyandrost-4-ene-3,17-dione [cytosol] + 11beta-hydroxyandrost-4-ene-3,17-dione [mitochondria] + 11beta-hydroxyandrost-4-ene-3,17-dione [endoplasmic reticulum] + 11-dehydro-thromboxane B2 [cytosol] + 11-HETE [cytosol] + 11-HpODE [cytosol] + 11-trans-LTE4 [cytosol] + 12(R)-HPETE [cytosol] + 12(S)-HHT [cytosol] + 12,20-diHETE [cytosol] + 12,20-diHETE [endoplasmic reticulum] + 12,20-dioxo-LTB4 [cytosol] + 12-epi-LTB4 [cytosol] + 12-hetre [cytosol] + 12-hydroperoxyeicosatetraenoate-glyceryl-ester [cytosol] + 12-hydroxy-13-O-D-glucuronoside-octadec-(9Z)-enoate [cytosol] + 12-hydroxy-13-O-D-glucuronoside-octadec-(9Z)-enoate [endoplasmic reticulum] + 12-hydroxy-arachidonate [endoplasmic reticulum] + 12-O-D-glucuronoside-13-hydroxyoctadec-(9Z)-enoate [cytosol] + 12-O-D-glucuronoside-13-hydroxyoctadec-(9Z)-enoate [endoplasmic reticulum] + 12-oxo-10,11-dihydro-20-COOH-LTB4 [cytosol] + 12-oxo-10,11-dihydro-20-COOH-LTB4 [endoplasmic reticulum] + 12-oxo-c-LTB3 [endoplasmic reticulum] + 12-oxoETE [cytosol] + 13(S)-HODE [cytosol] + 13,14-dihydro-15-keto-PGD2 [cytosol] + 13,14-dihydro-lipoxin A4 [cytosol] + 13-cis-retinoyl-beta-D-glucuronide [endoplasmic reticulum] + 13-HETE [cytosol] + 14,15-DHET [cytosol] + 14,15-EET [endoplasmic reticulum] + 15(S)-HEPE [cytosol] + 15(S)-HETrE [cytosol] + 15-deoxy-delta-12,14-PGD2 [cytosol] + 15-deoxy-delta-12,14-PGJ2 [cytosol] + 15-deoxy-PGD2 [cytosol] + 15-epi-lipoxin A4 [cytosol] + 15-epi-lipoxin A4 [peroxisome] + 15-epi-lipoxin A4 [endoplasmic reticulum] + 15-epi-lipoxin A5 [cytosol] + 15-epi-lipoxin A5 [peroxisome] + 15-epi-lipoxin A5 [endoplasmic reticulum] + 15-epi-lipoxin B4 [cytosol] + 15-epi-lipoxin B4 [peroxisome] + 15-epi-lipoxin B4 [endoplasmic reticulum] + 15-epi-lipoxin B5 [cytosol] + 15-epi-lipoxin B5 [peroxisome] + 15-epi-lipoxin B5 [endoplasmic reticulum] + 15-keto-prostaglandin F2alpha [cytosol] + 15-oxo-prostaglandin E2-glyceryl ester [cytosol] + 16(R)-HETE [cytosol] + 16,18-oxo-18-CoA-dinor-LTE4 [peroxisome] + 17-HETE [cytosol] + 18-COOH-LTB4 [mitochondria] + 18-COOH-LTE4 [peroxisome] + 18-HETE [cytosol] + 18-hydroxy-arachidonate [endoplasmic reticulum] + 19(S)-HETE [cytosol] + 20-hydroxy-5S-HETE [cytosol] + 20-hydroxy-LTB5 [cytosol] + 20-hydroxy-LTB5 [endoplasmic reticulum] + 20-OH-hepoxilin A3 [cytosol] + 20-OH-hepoxilin A3 [endoplasmic reticulum] + 20-trihydroxy-LTB4 [cytosol] + 3(S),10(R)-OH-octadeca-6-trans-4,12-cis-trienoate [mitochondria] + 3(S),10(R)-OH-octadeca-6-trans-4,12-cis-trienoate [peroxisome] + 5(S),6(S)-epoxy-15(R)-HEPE [nucleus] + 5(S)-HEPE [peroxisome] + 5(S)-HpEPE [nucleus] + 5,12,18R-TriHEPE [cytosol] + 5,12,20-TriHETE [cytosol] + 5,12-dihydroxy-(6E)-LTB5 [cytosol] + 5,15-DiHETE [cytosol] + 5,6-DHET [cytosol] + 5,6-EET [endoplasmic reticulum] + 5,6-epoxy-(8Z)-tetradecenoic acid [cytosol] + 5-oxo-12(R)-hydroxy-eicosa-(8E,10E,14Z)-trienoyl-CoA [cytosol] + 5-oxo-12(R)-hydroxy-eicosa-(8E,10E,14Z)-trienoyl-CoA [endoplasmic reticulum] + 5-oxo-12(S)-hydroxy-eicosa-(8E,10E,14Z)-trienoyl-CoA [cytosol] + 5-oxo-12(S)-hydroxy-eicosa-(8E,10E,14Z)-trienoyl-CoA [endoplasmic reticulum] + 6,7-dihydro-12-epi-LTB4 [cytosol] + 6,7-dihydro-12-epi-LTB4 [mitochondria] + 6,7-dihydro-12-epi-LTB4 [peroxisome] + 6,7-dihydro-LTB4 [cytosol] + 6,7-dihydro-LTB4 [mitochondria] + 6,7-dihydro-LTB4 [peroxisome] + 6,7-dihydro-LTB4 [endoplasmic reticulum] + 6-oxo-prostaglandin E1 [cytosol] + 6-oxo-prostaglandin F1alpha [endoplasmic reticulum] + 6-trans-12-epi-LTB4 [cytosol] + 6-trans-12-epi-LTB4 [mitochondria] + 6-trans-12-epi-LTB4 [peroxisome] + 6-trans-LTB4 [cytosol] + 6-trans-LTB4 [mitochondria] + 6-trans-LTB4 [peroxisome] + 7-HETE [cytosol] + 8(S)-HETE [cytosol] + 8,9-DHET [cytosol] + 8,9-EET [endoplasmic reticulum] + 8,9-epoxy-(5Z)-tetradecenoic acid [cytosol] + 8-HETE [cytosol] + 9-HETE [cytosol] + hepoxilin A3-c [cytosol] + hepoxilin A3-c [peroxisome] + leukotriene D5 [cytosol] + lipoxin A4 [nucleus] + lipoxin A4 [peroxisome] + lipoxin A4 [endoplasmic reticulum] + lipoxin B4 [peroxisome] + lipoxin B4 [endoplasmic reticulum] + malonic-dialdehyde [cytosol] + N-acetyl-LTE4 [cytosol] + N-acetyl-LTE4 [nucleus] + omega-carboxy-trinor-LTB4 [mitochondria] + omega-carboxy-trinor-LTB4 [peroxisome] + prostaglandin E2 [endoplasmic reticulum] + prostaglandin E3 [nucleus] + prostaglandin H1 [endoplasmic reticulum] + prostaglandin J2 [endoplasmic reticulum] + prostaglandin-PGB2-glyceryl ester [cytosol] + prostaglandin-PGE2-1-glyceryl ester [cytosol] + prostaglandin-PGE2-3-glyceryl ester [cytosol] + S-(11-hydroxy-9-deoxy-delta12-PGD2)-glutathione [cytosol] + S-(11-OH-9-deoxy-delta9,12-PGD2)-glutathione [cytosol] + S-(PGA1)-glutathione [cytosol] + S-(PGA2)-glutathione [cytosol] + S-(PGJ2)-glutathione [cytosol] + trioxilin A3 [cytosol] + trioxilin A3 [peroxisome] + trioxilin A3 [endoplasmic reticulum] + trioxilin B3 [cytosol] -> arachidonate derivatives [extracellular]. MAR00036, no gene assigned.
- 16alpha-hydroxyestrone [cytosol] + 16alpha-hydroxyestrone [endoplasmic reticulum] + 19-hydroxytestosterone [endoplasmic reticulum] + 21-hydroxyallopregnanolone [cytosol] + 27alpha-hydroxy-7-dehydrocholesterol [cytosol] + 2-hydroxy-17beta-estradiol-1-S-glutathione [cytosol] + 2-hydroxy-17beta-estradiol-1-S-glutathione [mitochondria] + 2-hydroxy-17beta-estradiol-1-S-glutathione [peroxisome] + 2-hydroxy-17beta-estradiol-1-S-glutathione [endoplasmic reticulum] + 2-hydroxy-17beta-estradiol-4-S-glutathione [cytosol] + 2-hydroxy-17beta-estradiol-4-S-glutathione [mitochondria] + 2-hydroxy-17beta-estradiol-4-S-glutathione [peroxisome] + 2-hydroxy-17beta-estradiol-4-S-glutathione [endoplasmic reticulum] + 2-hydroxy-3-methoxy-17beta-estradiol [cytosol] + 2-hydroxy-3-methoxyestrone [cytosol] + 2-hydroxyestradiol-17beta [lysosome] + 2-hydroxyestradiol-17beta [endoplasmic reticulum] + 2-hydroxyestrone-1-S-glutathione [cytosol] + 2-hydroxyestrone-1-S-glutathione [mitochondria] + 2-hydroxyestrone-1-S-glutathione [peroxisome] + 2-hydroxyestrone-1-S-glutathione [endoplasmic reticulum] + 2-hydroxyestrone-4-S-glutathione [cytosol] + 2-hydroxyestrone-4-S-glutathione [mitochondria] + 2-hydroxyestrone-4-S-glutathione [peroxisome] + 2-hydroxyestrone-4-S-glutathione [endoplasmic reticulum] + 2-methoxyestradiol-17beta [cytosol] + 2-methoxyestrone [cytosol] + 2-methoxyestrone [endoplasmic reticulum] + 3alpha,7alpha,12alpha,25-tetrahydroxy-5beta-cholestane-24-one [endoplasmic reticulum] + 3alpha-hydroxy-5alpha-pregnan-20-one [cytosol] + 3-monoiodo-L-thyronine [endoplasmic reticulum] + 3-O-methyldopa [cytosol] + 4-(2-amino-3-hydroxyphenyl)-4-oxobutanoic acid-O-glucoside [cytosol] + 4-(methylnitrosamino)-1-(1-oxido-3-pyridinyl)-1-butanone [cytosol] + 4,6,7-trihydroxy-1,2,3,4-tetrahydroisoquinoline [cytosol] + 4,6-dihydroxyquinoline [cytosol] + 4,8-dihydroxyquinoline [cytosol] + 4-hydroxy-17beta-estradiol-2-S-glutathione [cytosol] + 4-hydroxy-17beta-estradiol-2-S-glutathione [mitochondria] + 4-hydroxy-17beta-estradiol-2-S-glutathione [peroxisome] + 4-hydroxy-17beta-estradiol-2-S-glutathione [endoplasmic reticulum] + 4-hydroxy-2-nonenal [cytosol] + 4-hydroxyestrone-2-S-glutathione [cytosol] + 4-hydroxyestrone-2-S-glutathione [mitochondria] + 4-hydroxyestrone-2-S-glutathione [peroxisome] + 4-hydroxyestrone-2-S-glutathione [endoplasmic reticulum] + 4-methoxy-17beta-estradiol [cytosol] + 4-methoxyestrone [cytosol] + estrone-2,3-semiquinone [endoplasmic reticulum] + estrone-3,4-semiquinone [endoplasmic reticulum] + methaneselenol [cytosol] -> steroids [extracellular]. MAR00037, no gene assigned.
- 0.505626 alanine [cytosol] + 0.35926 arginine [cytosol] + 0.279425 asparagine [cytosol] + 0.352607 aspartate [cytosol] + 20.7045 ATP [cytosol] + 0.020401 cholesterol [cytosol] + 0.011658 CL pool [cytosol] + 0.039036 CTP [cytosol] + 0.046571 cysteine [cytosol] + 0.013183 dATP [nucleus] + 0.009442 dCTP [nucleus] + 0.009898 dGTP [nucleus] + 0.013091 dTTP [nucleus] + 0.275194 glucose-6-phosphate [cytosol] + 0.385872 glutamate [cytosol] + 0.325996 glutamine [cytosol] + 0.538891 glycine [cytosol] + 0.036117 GTP [cytosol] + 20.6508 H2O [cytosol] + 0.126406 histidine [cytosol] + 0.286078 isoleucine [cytosol] + 0.545544 leucine [cytosol] + 0.592114 lysine [cytosol] + 0.153018 methionine [cytosol] + 0.154463 PC-LD pool [cytosol] + 0.055374 PE-LD pool [cytosol] + 0.259466 phenylalanine [cytosol] + 0.023315 PI pool [cytosol] + 0.412484 proline [cytosol] + 0.005829 PS-LD pool [cytosol] + 0.392525 serine [cytosol] + 0.017486 SM pool [cytosol] + 0.31269 threonine [cytosol] + 0.013306 tryptophan [cytosol] + 0.159671 tyrosine [cytosol] + 0.053446 UTP [cytosol] + 0.352607 valine [cytosol] + 0.002914 PG-CL pool [cytosol] -> 20.6508 ADP [cytosol] + 20.6508 H+ [cytosol] + 20.6508 Pi [cytosol] + biomass [cytosol]. Generic Human Biomass Reaction, no gene assigned. Closed in the default model.
- 0.50563 alanine + 0.35926 arginine + 0.27942 asparagine + 0.35261 aspartate + 20.7045 ATP + 0.020401 cholesterol + 0.011658 CL pool + 0.039036 CTP + 0.046571 cysteine + 0.27519 glucose-6-phosphate + 0.38587 glutamate + 0.326 glutamine + 0.53889 glycine + 0.036117 GTP + 20.6508 H2O + 0.12641 histidine + 0.28608 isoleucine + 0.54554 leucine + 0.59211 lysine + 0.15302 methionine + 0.15446 PC-LD pool + 0.055374 PE-LD pool + 0.25947 phenylalanine + 0.023315 PI pool + 0.41248 proline + 0.005829 PS-LD pool + 0.39253 serine + 0.017486 SM pool + 0.31269 threonine + 0.013306 tryptophan + 0.15967 tyrosine + 0.053446 UTP + 0.35261 valine + 0.002914 PG-CL pool -> 20.6508 ADP + 20.6508 H+ + 20.6508 Pi + biomass in the cytosol. Biomass maintenance reaction without replication precursors, no gene assigned. Closed in the default model.
- 20.7045 ATP + 0.020401 cholesterol + 0.011658 CL pool + 0.27519 glucose-6-phosphate + 20.6508 H2O + 0.15446 PC-LD pool + 0.055374 PE-LD pool + 0.023315 PI pool + 0.005829 PS-LD pool + 0.017486 SM pool + 0.002914 PG-CL pool -> 20.6508 ADP + 20.6508 H+ + 20.6508 Pi + biomass in the cytosol. Biomass maintenance reaction without replication, transcription, and translation precursors, no gene assigned. Closed in the default model.
- 0.0721 glycyl-tRNA(gly) + 0.0801 L-alanyl-tRNA(ala) + 0.0512 L-arginyl-tRNA(arg) + 0.0375 L-asparaginyl-tRNA(asn) + 0.0556 L-aspartyl-tRNA(asp) + 0.0183 L-cysteinyl-tRNA(cys) + 0.0428 L-glutaminyl-tRNA(gln) + 0.0783 L-glutamyl-tRNA(glu) + 0.0228 L-histidyl-tRNA(his) + 0.0442 L-isoleucyl-tRNA(ile) + 0.0911 L-leucyl-tRNA(leu) + 0.0719 L-lysyl-tRNA(lys) + 0.0222 L-methionyl-tRNA(met) + 0.0368 L-phenylalanyl-tRNA(phe) + 0.051 L-prolyl-tRNA(pro) + 0.0661 L-seryl-tRNA(ser) + 0.0535 L-threonyl-tRNA(thr) + 0.0098 L-tryptophanyl-tRNA(trp) + 0.0281 L-tyrosyl-tRNA(tyr) + 0.0667 L-valyl-tRNA(val) -> 0.0801 tRNA(ala) + 0.0512 tRNA(arg) + 0.0375 tRNA(asn) + 0.0556 tRNA(asp) + 0.0183 tRNA(cys) + 0.0428 tRNA(gln) + 0.0783 tRNA(glu) + 0.0721 tRNA(gly) + 0.0228 tRNA(his) + 0.0442 tRNA(ile) + 0.0911 tRNA(leu) + 0.0719 tRNA(lys) + 0.0222 tRNA(met) + 0.0368 tRNA(phe) + 0.051 tRNA(pro) + 0.0661 tRNA(ser) + 0.0535 tRNA(thr) + 0.0098 tRNA(trp) + 0.0281 tRNA(tyr) + 0.0667 tRNA(val) + protein pool biomass in the cytosol. Protein pool for biomass reaction, no gene assigned.
- 45 ATP [cytosol] + 0.0267 DNA [nucleus] + 45 H2O [cytosol] + 0.1124 RNA [cytosol] + 0.4062 glycogen [cytosol] + 0.0012 cofactor pool biomass [cytosol] + 5.3375 protein pool biomass [cytosol] + 0.2212 lipid pool biomass [cytosol] + 0.4835 metabolite pool biomass [cytosol] -> 45 ADP [cytosol] + 45 H+ [cytosol] + 45 Pi [cytosol] + biomass [cytosol]. Generic human cell biomass reaction, no gene assigned.
- 0.1155 cholesterol + 0.0115 cholesterol-ester pool + 0.0205 CL pool + 0.5029 PC-LD pool + 0.1905 PE-LD pool + 0.0692 PI pool + 0.019 PS-LD pool + 0.0613 SM pool + 0.0096 PG-CL pool -> lipid pool biomass in the cytosol. Lipid pool for biomass reaction, no gene assigned.
- 0.0043 (S)-dihydroorotate + 0.0014 2,3-bisphospho-D-glycerate + 0.0022 3-phospho-D-glycerate + 0.0025 3-phosphoserine + 0.0002 acetyl-CoA + 0.0033 ADP + 0.0046 AKG + 0.0404 alanine + 0.0002 AMP + 0.0015 arginine + 0.0012 asparagine + 0.0865 aspartate + 0.0271 ATP + 0.0034 citrate + 0.0234 CoA + 0.0052 CTP + 0.0005 cysteine + 0.0001 dAMP + 0.0002 dCMP + 0.0094 DHAP + 0.0088 fructose-1,6-bisphosphate + 0.0006 fructose-6-phosphate + 0.0028 fumarate + 0.0008 GAP + 0.0002 GDP + 0.0039 glucose-6-phosphate + 0.3694 glutamate + 0.0998 glutamine + 0.0215 glycine + 0.0001 GMP + 0.0179 GSH + 0.0001 GSSG + 0.0039 GTP + 0.0024 histidine + 0.0002 isocitrate + 0.0102 isoleucine + 0.0102 leucine + 0.0029 lysine + 0.0081 malate + 0.0037 methionine + 0.0029 NAD+ + 0.0004 NADH + 0.0002 NADP+ + 0.0004 NADPH + 0.0049 phenylalanine + 0.0102 phenylpyruvate + 0.0071 proline + 0.034 pyruvate + 0.0002 ribose-5-phosphate + 0.0282 serine + 0.0388 threonine + 0.001 tryptophan + 0.0054 tyrosine + 0.0008 UDP + 0.0088 UDP-glucose + 0.0006 UDP-glucuronate + 0.052 UDP-N-acetylglucosamine + 0.0102 UTP + 0.0088 valine -> metabolite pool biomass in the cytosol. Small metabolite pool for biomass reaction, no gene assigned.
- 0.0345 11-cis-retinol [cytosol] + 0.0172 18-hydroxy-all-trans-retinoate [cytosol] + 0.0172 18-hydroxy-all-trans-retinoate [endoplasmic reticulum] + 0.0172 24-oxo-1alpha,23,25-trihydroxyvitamin D3 [cytosol] + 0.0172 24-oxo-1alpha,23,25-trihydroxyvitamin D3 [mitochondria] + 0.0172 25-hydroxyvitamin D3-26,23-lactone [cytosol] + 0.0172 25-hydroxyvitamin D3-26,23-lactone [mitochondria] + 0.0345 3-carboxy-alpha-chromanol [cytosol] + 0.0172 4-hydroxyvitamin A1 [cytosol] + 0.0172 4-hydroxyvitamin A1 [endoplasmic reticulum] + 0.0172 4-OH-13-cis-retinal [cytosol] + 0.0172 4-OH-13-cis-retinal [endoplasmic reticulum] + 0.0172 4-OH-retinal [cytosol] + 0.0172 4-OH-retinal [endoplasmic reticulum] + 0.0345 4-oxo-13-cis-retinoate [endoplasmic reticulum] + 0.0172 4-oxo-9-cis-retinal [cytosol] + 0.0172 4-oxo-9-cis-retinal [endoplasmic reticulum] + 0.0172 4-oxo-9-cis-retinoyl-beta-glucuronide [cytosol] + 0.0172 4-oxo-9-cis-retinoyl-beta-glucuronide [endoplasmic reticulum] + 0.0172 4-oxo-all-trans-retinoate [cytosol] + 0.0172 4-oxo-all-trans-retinoate [endoplasmic reticulum] + 0.0345 4-oxoretinol [cytosol] + 0.0345 5,8-epoxy-13-cis-retinoate [cytosol] + 0.0345 9-cis-retinol [cytosol] + 0.0345 biotin [cytosol] + 0.0345 cobamide-coenzyme [mitochondria] + 0.0345 FADH2 [cytosol] + 0.0345 gamma-CEHC-glucuronide [cytosol] + 0.0345 heme [mitochondria] + 0.0345 L-carnitine [cytosol] + 0.0345 lipoic acid [cytosol] + 0.0345 N-retinylidene-N-retinylethanolamine [cytosol] + 0.0345 pyridoxal-phosphate [cytosol] + 0.0345 riboflavin [cytosol] + 0.0345 tetrahydrobiopterin [cytosol] + 0.0345 THF [cytosol] + 0.0345 thiamin-PP [cytosol] + 0.0345 ubiquinol [mitochondria] -> cofactor pool biomass [cytosol]. Cofactors and vitamins pool for biomass reaction, no gene assigned.